# C5-Branched dibasic acid metabolism - Elizabethkingia anophelis JM-87
KEGG pathway een00660
Organism: Elizabethkingia anophelis JM-87 (Prokaryotes > Bacteria > Bacteroidota > Elizabethkingia)
Genes are placed on KEGG's reference pathway by orthology. The organism may not use every step.
Class: Metabolism > Carbohydrate metabolism

## Isoleucine biosynthesis, pyruvate => 2-oxobutanoate (module M00535, partly present)
1. Pyruvate => (R)-2-Methylmalate. Reaction R07399. No gene is listed for this step.
2. (R)-2-Methylmalate <=> 2-Methylmaleate. (R)-2-Methylmalate <=> 2-Methylmaleate + H2O (R03896, EC 4.2.1.35). Catalysed by 3-isopropylmalate/(R)-2-methylmalate dehydratase large subunit: BBD30_13950; 3-isopropylmalate/(R)-2-methylmalate dehydratase small subunit: BBD30_13955.
3. 2-Methylmaleate <=> D-erythro-3-Methylmalate. 2-Methylmaleate + H2O <=> D-erythro-3-Methylmalate (R03898, EC 4.2.1.35). Catalysed by 3-isopropylmalate/(R)-2-methylmalate dehydratase large subunit: BBD30_13950; 3-isopropylmalate/(R)-2-methylmalate dehydratase small subunit: BBD30_13955.
4. D-erythro-3-Methylmalate <=> 2-Oxobutanoate. 2-Oxobutanoate + CO2 + NADH + H+ <=> D-erythro-3-Methylmalate + NAD+ (R00994, EC 1.1.1.85). Catalysed by 3-isopropylmalate dehydrogenase: BBD30_13960.

## Further reactions
  Pyruvate => (S)-2-Acetolactate. (S)-2-Acetolactate + CO2 <=> 2 Pyruvate (R00226, EC 2.2.1.6). Catalysed by acetolactate synthase I/II/III large subunit: BBD30_09540; acetolactate synthase I/III small subunit: BBD30_09545.
  (S)-2-Acetolactate => (R)-Acetoin. (S)-2-Acetolactate <=> (R)-Acetoin + CO2 (R02948, EC 4.1.1.5). Catalysed by acetolactate decarboxylase: BBD30_07250.
  Itaconate <=> Itaconyl-CoA. ATP + Itaconate + CoA <=> ADP + Orthophosphate + Itaconyl-CoA (R02404, EC 6.2.1.5). Catalysed by succinyl-CoA synthetase alpha subunit: BBD30_12610; succinyl-CoA synthetase beta subunit: BBD30_03885.
